One subsystem of AGORA2 Escherichia coli PA40, a genome-scale metabolic model of Escherichia coli PA40, version 2.01: 77 reactions and 47 genes.

1. 2,3-Cyclic UMP 3-nucleotidohydrolase, EC 3.1.4.16
   2,3-cyclic UMP(1-) + H2O => 3-UMP(2-) + H+  (cytosol)
   Genes: BE99_RS25065

2. 2,3-Cyclic CMP 3-nucleotidohydrolase, EC 3.1.4.16
   2,3-Cyclic CMP + H2O => 3-cmp + H+  (cytosol)
   Genes: BE99_RS25065

3. 2,3-Cyclic AMP 3-nucleotidohydrolase, EC 3.1.4.16
   2,3-Cyclic AMP + H2O => 3-AMP(2-) + H+  (cytosol)
   Genes: BE99_RS25065

4. 2,3-Cyclic GMP 3-nucleotidohydrolase, EC 3.1.4.16
   2,3-Cyclic GMP + H2O => 3-GMP + H+  (cytosol)
   Genes: BE99_RS25065

5. Adenylate Kinase, EC 2.7.4.3
   AMP + ATP <=> 2 ADP  (cytosol)
   Genes: 1005508.3.766_17.peg

6. adenylate kinase (Inorganic triphosphate), EC 2.7.4.3
   AMP + triphosphate(5-) <=> ADP + Diphosphate  (cytosol)
   Genes: BE99_RS21655

7. Adentylate Kinase (GTP), EC 2.7.4.10, 2.7.4.4
   AMP + GTP <=> ADP + GDP  (cytosol)
   Genes: 1005508.3.766_17.peg

8. Adenylate Cyclase, EC 4.6.1.1
   ATP => 3,5-cyclic AMP(1-) + Diphosphate  (cytosol)
   Genes: (BE99_RS06280 or BE99_RS02445) or (BE99_RS02445 or BE99_RS06280)

9. ADPribose Diphosphatase, EC 3.6.1.13
   ADPribose + H2O => AMP + 2 H+ + alpha-D-Ribose 5-phosphate  (cytosol)
   Genes: BE99_RS06345

10. AMP nucleosidase, EC 3.2.2.4
   AMP + H2O => Adenine + alpha-D-Ribose 5-phosphate  (cytosol)
   Genes: BE99_RS17645

11. adenine deaminase, EC 3.5.4.2
   Adenine + H2O + H+ => Hypoxanthine + Ammonium  (cytosol)
   Genes: BE99_RS03105

12. hypoxanthine dehydrogenase, EC 1.17.1.4
   H2O + Hypoxanthine + NAD+ => H+ + NADH + Xanthine  (cytosol)
   Genes: BE99_RS22610 or BE99_RS07190 or BE99_RS07185 or BE99_RS07180

13. Purine-Nucleoside Phosphorylase (Xanthosine), EC 2.4.2.-, 2.4.2.1
   phosphate + xanthosine <=> alpha-D-Ribose 1-phosphate + Xanthine  (cytosol)
   Genes: BE99_RS24310

14. Purine-Nucleoside Phosphorylase (Adenosine), EC 2.4.2.1
   Adenosine + phosphate <=> Adenine + alpha-D-Ribose 1-phosphate  (cytosol)
   Genes: BE99_RS24310

15. Ap4A hydrolase, EC 3.6.1.41
   P(1),P(4)-bis(5-adenosyl) tetraphosphate(4-) + H2O => 2 ADP + 2 H+  (cytosol)
   Genes: BE99_RS23985

16. 3, 5-Bisphosphate Nucleotidase, EC 3.1.3.7, 3.1.3.97
   H2O + adenosine 3,5-bismonophosphate(4-) => AMP + phosphate  (cytosol)
   Genes: BE99_RS25060

17. ATPcytidine 5-Phosphotransferase, EC 2.7.1.213, 2.7.1.48
   ATP + Cytidine => ADP + CMP + H+  (cytosol)
   Genes: BE99_RS11330

18. cytidine kinase (GTP), EC 2.7.1.213, 2.7.1.48
   Cytidine + GTP => CMP + GDP + H+  (cytosol)
   Genes: BE99_RS11330

19. Cytidylate Kinase (CMP), EC 2.7.4.14, 2.7.4.25
   ATP + CMP <=> ADP + CDP  (cytosol)
   Genes: BE99_RS19500

20. adenylate kinase (CTP)
   AMP + CTP <=> ADP + CDP  (cytosol)
   Genes: 1005508.3.766_17.peg

21. Nucleoside-Diphosphate Kinase (ATP:CDP), EC 2.7.4.6
   ATP + CDP <=> ADP + CTP  (cytosol)
   Genes: BE99_RS08865

22. dCTP deaminase, EC 3.5.4.13
   CTP + H2O + H+ => Ammonium + UTP  (cytosol)
   Genes: BE99_RS11335

23. CTP Synthase (NH3), EC 6.3.4.2
   ATP + Ammonium + UTP => ADP + CTP + 2 H+ + phosphate  (cytosol)
   Genes: BE99_RS07670

24. ribonucleoside-triphosphate reductase (CTP), EC 1.17.4.2
   CTP + Reduced thioredoxin => dCTP + H2O + Oxidized thioredoxin  (cytosol)
   Genes: BE99_RS24950

25. adenylate kinase (dCTP)
   AMP + dCTP <=> ADP + dCDP  (cytosol)
   Genes: 1005508.3.766_17.peg

26. Cytidylate Kinase (dCMP), EC 2.7.4.13, 2.7.4.14, 2.7.4.25
   ATP + dCMP <=> ADP + dCDP  (cytosol)
   Genes: BE99_RS19500

27. Nucleoside-Diphosphate Kinase (ATP:dCDP), EC 2.7.4.6
   ATP + dCDP <=> ADP + dCTP  (cytosol)
   Genes: BE99_RS08865

28. dCTP deaminase, EC 3.5.4.13
   dCTP + H2O + H+ => dUTP + Ammonium  (cytosol)
   Genes: BE99_RS11335

29. adenylate kinase (dUTP)
   AMP + dUTP <=> ADP + dUDP  (cytosol)
   Genes: 1005508.3.766_17.peg

30. Nucleoside-Diphosphate Kinase (ATP:dUDP), EC 2.7.4.6
   ATP + dUDP <=> ADP + dUTP  (cytosol)
   Genes: BE99_RS08865

31. UTPcytidine 5-phosphotransferase, EC 2.7.1.48
   Cytidine + UTP => CMP + H+ + UDP  (cytosol)
   Genes: BE99_RS11330

32. Nucleoside-Diphosphate Kinase (ATP:UDP), EC 2.7.4.6
   ATP + UDP <=> ADP + UTP  (cytosol)
   Genes: 1005508.3.3697_16.peg

33. ribonucleoside-triphosphate reductase (UTP), EC 1.17.4.2
   Reduced thioredoxin + UTP => dUTP + H2O + Oxidized thioredoxin  (cytosol)
   Genes: BE99_RS24950

34. Uridine triphosphate:AMP phosphotransferase, EC 2.7.4.10
   AMP + UTP <=> ADP + UDP  (cytosol)
   Genes: 1005508.3.766_17.peg

35. Ribonucleoside-Diphosphate Reductase (CDP), EC 1.17.4.1
   CDP + Reduced thioredoxin => dCDP + H2O + Oxidized thioredoxin  (cytosol)
   Genes: BE99_RS10160 or (BE99_RS08175 and BE99_RS08185 and BE99_RS08180) or BE99_RS10165

36. Deoxyguanylate Kinase (dGMP:ATP), EC 2.7.4.12, 2.7.4.13, 2.7.4.8
   ATP + dGMP <=> ADP + dGDP  (cytosol)
   Genes: BE99_RS00860 or BE99_RS03400

37. adenylate kinase (dGTP)
   AMP + dGTP <=> ADP + dGDP  (cytosol)
   Genes: 1005508.3.766_17.peg

38. Nucleoside-Diphosphate Kinase (ATP:dGDP), EC 2.7.4.6
   ATP + dGDP <=> ADP + dGTP  (cytosol)
   Genes: BE99_RS08865

39. Deoxyuridine Kinase (ATP:Deoxyuridine), EC 2.7.1.145, 2.7.1.21
   ATP + Deoxyuridine => ADP + dUMP + H+  (cytosol)
   Genes: BE99_RS16175

40. Thymidylate Synthase, EC 2.1.1.45
   dUMP + 5,10-Methylenetetrahydrofolate => 7,8-Dihydrofolate + dTMP  (cytosol)
   Genes: 1005508.3.4014_20.peg

41. DTMP Kinase, EC 2.7.4.12, 2.7.4.13, 2.7.4.9
   ATP + dTMP => ADP + dTDP  (cytosol)
   Genes: BE99_RS17180

42. adenylate kinase (dTTP)
   AMP + dTTP <=> ADP + dTDP  (cytosol)
   Genes: 1005508.3.766_17.peg

43. Nucleoside-Diphosphate Kinase (ATP:dTDP), EC 2.7.4.6
   ATP + dTDP <=> ADP + dTTP  (cytosol)
   Genes: BE99_RS08865

44. Deoxyuridine Phosphorylase, EC 2.4.2.1, 2.4.2.2, 2.4.2.3, 2.4.2.4
   Deoxyuridine + phosphate <=> 2-Deoxy-D-ribose 1-phosphate + uracil  (cytosol)
   Genes: BE99_RS24310

45. guanosine-5-triphosphate,3-diphosphate diphosphatase, EC 3.6.1.40
   Guanosine 3-diphosphate 5-triphosphate + H2O => H+ + phosphate + Guanosine 3,5-bis(diphosphate)  (cytosol)
   Genes: BE99_RS02585

46. guanosine-3,5-bis(diphosphate) 3-diphosphatase, EC 3.1.7.2
   H2O + Guanosine 3,5-bis(diphosphate) => GDP + Diphosphate  (cytosol)
   Genes: BE99_RS07650 or BE99_RS03390

47. Inosine hydrolase, EC 3.2.2.8
   H2O + Inosine => Hypoxanthine + D-ribose  (cytosol)
   Genes: BE99_RS24095 or BE99_RS10480

48. Nucleoside-Diphosphate Kinase (ATP:GDP), EC 2.7.4.6
   ATP + GDP <=> ADP + GTP  (cytosol)
   Genes: BE99_RS08865

49. 5-Nucleotidase (dAMP), EC 3.1.3.5, 3.1.3.89
   dAMP(2-) + H2O => 2-deoxyadenosine + phosphate  (cytosol)
   Genes: BE99_RS21625

50. Deoxyadenosine Deaminase, EC 3.5.4.4
   2-deoxyadenosine + H2O + H+ => Deoxyinosine + Ammonium  (cytosol)
   Genes: BE99_RS13975

51. 5-Nucleotidase (AMP), EC 3.1.3.5
   AMP + H2O => Adenosine + phosphate  (cytosol)
   Genes: BE99_RS21625

52. 5-Nucleotidase (dGMP), EC 3.1.3.5, 3.1.3.89
   dGMP + H2O => Deoxyguanosine + phosphate  (cytosol)
   Genes: BE99_RS21625

53. Ribonucleoside-Diphosphate Reductase (ADP), EC 1.17.4.1
   ADP + Reduced thioredoxin => dADP + H2O + Oxidized thioredoxin  (cytosol)
   Genes: BE99_RS10160 or (BE99_RS08175 and BE99_RS08185 and BE99_RS08180) or BE99_RS10165

54. adenylate kinase (dATP)
   AMP + dATP <=> ADP + dADP  (cytosol)
   Genes: 1005508.3.766_17.peg

55. guanylate kinase (GMPdATP), EC 2.7.4.8
   dATP + GMP <=> dADP + GDP  (cytosol)
   Genes: BE99_RS00860 or BE99_RS03400

56. Nucleoside-Diphosphate Kinase (ATP:dADP), EC 2.7.4.6
   ATP + dADP <=> ADP + dATP  (cytosol)
   Genes: BE99_RS08865

57. ATP:AMP Phosphotransferase Ec:2.7.4.11
   ATP + dAMP(2-) <=> ADP + dADP  (cytosol)
   Genes: BE99_RS21655

58. Ribonucleoside-Diphosphate Reductase (GDP), EC 1.17.4.1
   GDP + Reduced thioredoxin => dGDP + H2O + Oxidized thioredoxin  (cytosol)
   Genes: BE99_RS10160 or (BE99_RS08180 and BE99_RS08185 and BE99_RS08175) or BE99_RS10165

59. Ribonucleoside-Diphosphate Reductase (UDP), EC 1.17.4.1
   Reduced thioredoxin + UDP => dUDP + H2O + Oxidized thioredoxin  (cytosol)
   Genes: BE99_RS10160 or (BE99_RS08175 and BE99_RS08185 and BE99_RS08180) or BE99_RS10165

60. ribonucleoside-triphosphate reductase (ATP), EC 1.17.4.2
   ATP + Reduced thioredoxin => dATP + H2O + Oxidized thioredoxin  (cytosol)
   Genes: BE99_RS24950

61. ribonucleoside-triphosphate reductase (GTP), EC 1.17.4.2
   GTP + Reduced thioredoxin => dGTP + H2O + Oxidized thioredoxin  (cytosol)
   Genes: BE99_RS24950

62. Sulfate Adenylyltransferase, EC 2.7.7.4
   ATP + H+ + sulfate => 5-adenylyl sulfate(2-) + Diphosphate  (cytosol)
   Genes: 1005508.3.3931_9.peg or 1005508.3.3932_10.peg

63. Adenylyl-Sulfate Kinase, EC 2.7.1.25
   5-adenylyl sulfate(2-) + ATP => ADP + H+ + Phosphoadenosine phosphosulfate  (cytosol)
   Genes: 1005508.3.3930.peg

64. Thymidine Kinase (ATP:Thymidine), EC 2.7.1.145, 2.7.1.21
   ATP + Thymidine => ADP + dTMP + H+  (cytosol)
   Genes: BE99_RS16175

65. UMP Kinase, EC 2.7.4.14, 2.7.4.22, 2.7.4.4
   ATP + UMP <=> ADP + UDP  (cytosol)

66. Adenylosuccinate Synthase, EC 6.3.4.4
   L-aspartate + GTP + IMP => N6-(1,2-Dicarboxyethyl)-AMP + GDP + 2 H+ + phosphate  (cytosol)
   Genes: 1005508.3.5530.peg

67. ITPcytidine 5-phosphotransferase, EC 2.7.4.14
   Cytidine + ITP(3-) => CMP + H+ + IDP(3-)  (cytosol)
   Genes: BE99_RS19500

68. Nucleoside-Diphosphate Kinase (ATP:IDP), EC 2.7.4.6
   ATP + IDP(3-) <=> ADP + ITP(3-)  (cytosol)
   Genes: BE99_RS08865

69. Guanylate Kinase (GMP:ATP), EC 2.7.4.8
   ATP + GMP <=> ADP + GDP  (cytosol)
   Genes: BE99_RS03400 or BE99_RS00860

70. GMP Reductase, EC 1.7.1.7
   GMP + 2 H+ + NADPH => IMP + NADP+ + Ammonium  (cytosol)
   Genes: 1005508.3.305.peg

71. IMP Dehydrogenase, EC 1.1.1.205
   H2O + IMP + NAD+ => H+ + NADH + Xanthosine 5-phosphate  (cytosol)
   Genes: 1005508.3.3686_19.peg

72. GMP Synthase, EC 6.3.5.2
   ATP + L-glutamine + H2O + Xanthosine 5-phosphate => AMP + L-glutamate + GMP + 2 H+ + Diphosphate  (cytosol)
   Genes: 1005508.3.3687_17.peg

73. 5-Nucleotidase (GMP), EC 3.1.3.5
   GMP + H2O => Guanosine + phosphate  (cytosol)
   Genes: BE99_RS21625

74. Guanosine ribohydrolase, EC 3.2.2.1
   Guanosine + H2O => Guanine + D-ribose  (cytosol)
   Genes: BE99_RS24095 or BE99_RS10480

75. guanosine kinase, EC 2.7.1.73
   ATP + Guanosine => ADP + GMP + H+  (cytosol)
   Genes: BE99_RS21640

76. 5-Nucleotidase (XMP), EC 3.1.3.5
   H2O + Xanthosine 5-phosphate => phosphate + xanthosine  (cytosol)
   Genes: BE99_RS21625

77. Xanthosine hydrolase, EC 3.2.2.8
   H2O + xanthosine => D-ribose + Xanthine  (cytosol)
   Genes: BE99_RS10480 or BE99_RS24095

Genes: BE99_RS25065, BE99_RS03105, 1005508.3.766_17.peg, BE99_RS21655, BE99_RS06280, BE99_RS02445, BE99_RS06345, 1005508.3.3930.peg, 1005508.3.5530.peg, BE99_RS17645, BE99_RS23985, BE99_RS25060, BE99_RS07670, BE99_RS11330, BE99_RS19500, BE99_RS13975, BE99_RS11335, BE99_RS00860, BE99_RS03400, BE99_RS17180, BE99_RS16175, BE99_RS24310, 1005508.3.305.peg, 1005508.3.3687_17.peg, BE99_RS24095, BE99_RS10480, BE99_RS21640, BE99_RS02585, BE99_RS22610, BE99_RS07190, BE99_RS07185, BE99_RS07180, 1005508.3.3686_19.peg, BE99_RS08865, 1005508.3.3697_16.peg, BE99_RS21625, BE99_RS07650, BE99_RS03390, BE99_RS10160, BE99_RS08175, BE99_RS08185, BE99_RS08180, BE99_RS10165, BE99_RS24950, 1005508.3.3931_9.peg, 1005508.3.3932_10.peg, 1005508.3.4014_20.peg

Subsystem: Nucleotide interconversion